One subsystem of Lactobacillus rapi DSM 19907 = JCM 15042 (Tjmoutinho/Lactobacillus), a genome-scale metabolic model of Lentilactobacillus rapi DSM 19907 = JCM 15042: 8 reactions and 4 genes.
The model file names no subsystems; reactions are grouped by the subsystem or pathway that their identifiers have in BiGG, VMH, KEGG or MetaCyc, so a group may be only a fragment of its pathway.

1. chenodeoxycholoyltaurine amidohydrolase, EC 3.5.1.24, 3.5.1.74
   H2O + Taurochenodeoxycholate <-> Taurine + Chenodiol  (cytosol)
   Genes: 1423795_._5_._peg_._436

2. Taurocholate amidohydrolase, EC 3.5.1.24
   H2O + Taurocholate <-> Taurine + Cholate  (cytosol)
   Genes: 1423795_._5_._peg_._436

3. Glycocholate amidohydrolase, EC 3.5.1.24
   H2O + Glycocholate <-> Glycine + Cholate  (cytosol)
   Genes: 1423795_._5_._peg_._436

4. Glycochenodeoxycholate amidohydrolase, EC 3.5.1.24
   H2O + Glycochenodeoxycholate <-> Glycine + Chenodiol  (cytosol)
   Genes: 1423795_._5_._peg_._436

5. 3alpha,7alpha,12alpha-trihydroxy-5beta-cholanoyl-CoA:propanoyl-CoA C-acyltransferase, EC 2.3.1.176
   Propionyl-CoA + Choloyl-CoA <-> CoA + 3alpha,7alpha,12alpha-Trihydroxy-5beta-24-oxocholestanoyl-CoA  (cytosol)
   Genes: 1423795_._5_._peg_._106 or 1423795_._5_._peg_._1387

6. 3alpha,7alpha,12alpha,24-tetrahydroxy-5beta-cholestanoyl-CoA:NAD+ oxidoreductase, EC 1.1.1.35
   NAD + 3alpha,7alpha,12alpha,24-Tetrahydroxy-5beta-cholestanoyl-CoA <-> NADH + H+ + 3alpha,7alpha,12alpha-Trihydroxy-5beta-24-oxocholestanoyl-CoA  (cytosol)
   Genes: 1423795_._5_._peg_._2525

7. 3alpha,7alpha,24-trihydroxy-5beta-cholestanoyl-CoA:NAD+ oxidoreductase, EC 1.1.1.35
   NAD + 3alpha,7alpha,24-Trihydroxy-5beta-cholestanoyl-CoA <-> NADH + H+ + 3alpha,7alpha-Dihydroxy-5beta-24-oxocholestanoyl-CoA  (cytosol)
   Genes: 1423795_._5_._peg_._2525

8. Propanoyl-CoA:acetyl-CoA C-acyltransferase, EC 2.3.1.176
   Propionyl-CoA + Chenodeoxycholoyl-CoA <-> CoA + 3alpha,7alpha-Dihydroxy-5beta-24-oxocholestanoyl-CoA  (cytosol)
   Genes: 1423795_._5_._peg_._106 or 1423795_._5_._peg_._1387

Genes: 1423795_._5_._peg_._436, 1423795_._5_._peg_._106, 1423795_._5_._peg_._1387, 1423795_._5_._peg_._2525

Subsystem: Primary bile acid biosynthesis